One subsystem of KBase model GCF_000299095.1, a genome-scale metabolic model of alpha proteobacterium HIMB5: 8 reactions and 8 genes.
The model file names no subsystems; reactions are grouped by the subsystem or pathway that their identifiers have in BiGG, VMH, KEGG or MetaCyc, so a group may be only a fragment of its pathway.

1. phosphate:oxaloacetate carboxy-lyase (adding phosphate;phosphoenolpyruvate-forming), EC 4.1.1.31
   Phosphate + Oxaloacetate + H+ <=> H2O + CO2 + Phosphoenolpyruvate  (cytosol)
   Genes: HIMB5_RS01820

2. ATP:pyruvate,phosphate phosphotransferase, EC 2.7.9.1
   ATP + Phosphate + Pyruvate <=> PPi + AMP + Phosphoenolpyruvate + 2 H+  (cytosol)
   Genes: HIMB5_RS05090

3. (S)-lactaldehyde:NAD+ oxidoreductase, EC 1.2.1.-, 1.2.1.21, 1.2.1.22
   H2O + NAD + L-Lactaldehyde <=> NADH + 2 H+ + L-Lactate  (cytosol)
   Genes: HIMB5_RS04750

4. (S)-Lactate:ferricytochrome-c 2-oxidoreductase, EC 1.1.2.3
   2 Cytochrome c3+ + L-Lactate <=> Pyruvate + 2 H+ + 2 Cytochrome c2+  (cytosol)
   Genes: HIMB5_RS07050

5. (R)-S-Lactoylglutathione hydrolase, EC 3.1.2.6
   H2O + (R)-S-Lactoylglutathione => GSH + H+ + D-Lactate  (cytosol)
   Genes: HIMB5_RS00190

6. (R)-S-Lactoylglutathione methylglyoxal-lyase (isomerizing), EC 4.4.1.5
   (R)-S-Lactoylglutathione <=> GSH + 2-Oxopropanal  (cytosol)
   Genes: HIMB5_RS01200

7. acetyl-CoA:glyoxylate C-acetyltransferase (thioester-hydrolysing, carboxymethyl-forming), EC 2.3.3.9, 4.1.3.2
   H2O + Acetyl-CoA + Glyoxalate => CoA + H+ + L-Malate  (cytosol)
   Genes: HIMB5_RS05655

8. (S)-Malate:NADP+ oxidoreductase(oxaloacetate-decarboxylating), EC 1.1.1.40
   NADP + L-Malate => NADPH + CO2 + Pyruvate  (cytosol)
   Genes: HIMB5_RS06560

Subsystem: Pyruvate metabolism